Butanol Biosynthesis in Staphylococcus aureus subsp. aureus NCTC 8325
Subsystem of Staphylococcus aureus subsp. aureus NCTC 8325 SEED model (ModelSEED/ProjectNotebooks), a genome-scale metabolic model of Staphylococcus aureus subsp. aureus NCTC 8325. It holds 3 reactions and 5 genes.

1. (S)-3-Hydroxybutanoyl-CoA hydro-lyase (rxn02167), EC 4.2.1.17
   (S)-3-Hydroxybutyryl-CoA <-> H2O + Crotonyl-CoA  (cytosol)
   Genes: peg.206

2. Butanoyl-CoA:(acceptor) 2,3-oxidoreductase (rxn00868), EC 1.3.1.44
   NADH + H+ + Crotonyl-CoA -> NAD + Butyryl-CoA  (cytosol)
   Genes: (peg.152) or (peg.2409 and peg.2410)

3. Acetyl-CoA:formate C-acetyltransferase (rxn00157), EC 2.3.1.54
   Acetyl-CoA + Formate <-> CoA + Pyruvate  (cytosol)
   Genes: peg.197